ModelinRefCondition_pgp181_9_c (bgoli/cbmpy-dev): Starch and sucrose metabolism
Organism: an organism or community that the file does not name
3 reactions.
The model file names no subsystems; reactions are grouped by the subsystem or pathway that their identifiers have in BiGG, VMH, KEGG or MetaCyc, so a group may be only a fragment of its pathway.

reaction | equation | compartment | EC | gene rule | PMID
GGPS: glucosylglycerol-phosphate synthase | Glycerol 3-phosphate + ADPglucose => ADP + H+ + 2-(beta-D-Glucosyl)-sn-glycerol 3-phosphate | cytosol | 2.4.1.213 | - | -
GGPP: glucosylglycerol 3-phosphatase | H2O + 2-(beta-D-Glucosyl)-sn-glycerol 3-phosphate => Phosphate + 2-(beta-D-Glucosyl)-sn-glycerol | cytosol | 3.1.3.69 | - | -
MALT: alpha-glucosidase | H2O + Maltose => 2 D-Glucose | cytosol | 3.2.1.20 | - | -